Path2Models BMID000000141703: Toluene degradation
Organism: Rickettsia prowazekii str. Katsinyian
1 reaction and 1 gene.
The model assigns no subsystems; reactions are grouped by the KEGG pathway of their KEGG reaction, so a group may be only a fragment of its pathway. Arrows are two-way because the pipeline did not curate directions.

1. Toluene,NADPH:oxogen oxidoreductase (3-hydroxylating), EC 1.14.13.-
   H2O + 3-phenylphenol + NADP(+) <-> H(+) + dioxygen + NADPH + toluene  (intracellular)
   Genes: M9Y_01510
   KEGG R03562